AGORA2 Acinetobacter baumannii AB TG2022: Benzoate degradation
Organism: Acinetobacter baumannii AB TG2022
11 reactions and 18 genes.

1. 2-Oxo-2,5-dihydrofuran-5-acetate delta3-delat2-isomerase (25K5O2AI), EC 5.3.3.4
   Muconolactone ⇌ 5-Oxo-4,5-dihydrofuran-2-acetate  (cytosol)
   Genes: B772_RS0110075

2. 3-oxoadipate enol-lactone hydrolase (OXOAEL), EC 3.1.1.24
   5-Oxo-4,5-dihydrofuran-2-acetate + H2O → 3-Oxoadipate + H+  (cytosol)
   Genes: B772_RS0106390 or B772_RS0110100

3. protocatechuate 3,4-dioxygenase (34DCCBR), EC 1.13.11.3
   Protocatechuate + O2 → 3-Carboxy-cis,cis-muconate + 2 H+  (cytosol)
   Genes: B772_RS0106370 or B772_RS0106375

4. 2-Carboxy-2,5-dihydro-5-oxofuran-2-acetate lyase (decyclizing) (PCAB), EC 5.5.1.2
   2-Carboxy-2,5-dihydro-5-oxofuran-2-acetate ⇌ 3-Carboxy-cis,cis-muconate + H+  (cytosol)
   Genes: B772_RS0106395

5. 3-oxoadipyl-CoA thiolase (3OXCOAT), EC 2.3.1.174
   CoA + 3-Oxoadipyl-CoA → Acetyl-CoA + Succinyl-CoA  (cytosol)

6. benzoate 1,2-dioxygenase (BZ12DOX), EC 1.14.12.10
   benzoate + H+ + NADH + O2 → cis-1,2-dihydroxycyclohexa-3,5-diene-1-carboxylate + NAD+  (cytosol)
   Genes: (B772_RS0115860 or B772_RS0103380) or (B772_RS0115865 or B772_RS0103385 or B772_RS0110150)

7. 1,2-dihydrodihydroxybenzoate dehydrogenase (BZDIOLDH), EC 1.3.1.25
   cis-1,2-dihydroxycyclohexa-3,5-diene-1-carboxylate + NAD+ → Catechol + CO2 + H+ + NADH  (cytosol)
   Genes: B772_RS0103370

8. catechol 1,2-dioxygenase (CATDOX), EC 1.13.11.1
   Catechol + O2 → cis,cis-Muconate + H+  (cytosol)
   Genes: B772_RS0110080

9. muconate cycloisomerase (MUCCYCI), EC 5.5.1.1
   cis,cis-Muconate + H+ ⇌ mucolactone  (cytosol)
   Genes: B772_RS0110070 or B772_RS0104495

10. Benzoate 1,2-dioxygenase, NADP (BZ12DOXy), EC 1.14.12.10
   benzoate + H+ + NADPH + O2 → cis-1,2-dihydroxycyclohexa-3,5-diene-1-carboxylate + NADP+  (cytosol)
   Genes: (B772_RS0103380 or B772_RS0115860) or (B772_RS0115865 or B772_RS0103385 or B772_RS0110150)

11. 4-carboxymuconolactone decarboxylase (CMLDC), EC 4.1.1.44
   2-Carboxy-2,5-dihydro-5-oxofuran-2-acetate + H+ → 5-Oxo-4,5-dihydrofuran-2-acetate + CO2  (cytosol)
   Genes: B772_RS0103600 or B772_RS0106380 or B772_RS0119125